A KEGG organism pathway
Organism: Acinetobacter sp. NCu2D-2 (Prokaryotes > Bacteria > other Gammaproteobacteria > Acinetobacter)
Genes are placed on KEGG's reference pathway by orthology. The organism may not use every step.

Reaction sequence 1
1) L-Aspartate => 4-Phospho-L-aspartate. ATP + L-Aspartate <=> ADP + 4-Phospho-L-aspartate (R00480, EC 2.7.2.4). Catalysed by aspartate kinase: A3K93_07560.
2) 4-Phospho-L-aspartate => L-Aspartate 4-semialdehyde. L-Aspartate 4-semialdehyde + Orthophosphate + NADP+ <=> 4-Phospho-L-aspartate + NADPH + H+ (R02291, EC 1.2.1.11). Catalysed by aspartate-semialdehyde dehydrogenase: A3K93_01430.
3) L-Aspartate 4-semialdehyde <=> L-Homoserine. L-Homoserine + NAD+ <=> L-Aspartate 4-semialdehyde + NADH + H+ (R01773, EC 1.1.1.3). Catalysed by homoserine dehydrogenase: A3K93_11590. Alternatively: L-Homoserine + NADP+ <=> L-Aspartate 4-semialdehyde + NADPH + H+ (R01775, EC 1.1.1.3). Catalysed by homoserine dehydrogenase: A3K93_11590.
4) L-Homoserine => O-Phospho-L-homoserine. ATP + L-Homoserine <=> ADP + O-Phospho-L-homoserine (R01771, EC 2.7.1.39). Catalysed by phosphoserine / homoserine phosphotransferase: A3K93_03100; homoserine kinase type II: A3K93_00545.
5) O-Phospho-L-homoserine => L-Threonine. O-Phospho-L-homoserine + H2O <=> L-Threonine + Orthophosphate (R01466, EC 4.2.3.1). Catalysed by threonine synthase: A3K93_11595.

Reaction sequence 2
1) 3-Phospho-D-glycerate <=> 3-Phosphonooxypyruvate. 3-Phospho-D-glycerate + NAD+ <=> 3-Phosphonooxypyruvate + NADH + H+ (R01513, EC 1.1.1.95). Catalysed by D-3-phosphoglycerate dehydrogenase / 2-oxoglutarate reductase: A3K93_10820.
2) 3-Phosphonooxypyruvate <=> O-Phospho-L-serine. O-Phospho-L-serine + 2-Oxoglutarate <=> 3-Phosphonooxypyruvate + L-Glutamate (R04173, EC 2.6.1.52). Catalysed by phosphoserine aminotransferase: A3K93_08280.
3) O-Phospho-L-serine => L-Serine. O-Phospho-L-serine + H2O <=> L-Serine + Orthophosphate (R00582, EC 3.1.3.3). Catalysed by phosphoserine phosphatase: A3K93_13035; phosphoserine / homoserine phosphotransferase: A3K93_03100.

Reaction sequence 3
1) Choline => Betaine aldehyde. Choline + Acceptor <=> Betaine aldehyde + Reduced acceptor (R01025, EC 1.1.99.1). Catalysed by choline dehydrogenase: A3K93_13975.
2) Betaine aldehyde => Betaine. Betaine aldehyde + NAD+ + H2O <=> Betaine + NADH + 2 H+ (R02565, EC 1.2.1.8). Catalysed by betaine-aldehyde dehydrogenase: A3K93_13980. Alternatively: Betaine aldehyde + NADP+ + H2O <=> Betaine + NADPH + 2 H+ (R02566, EC 1.2.1.8). Catalysed by betaine-aldehyde dehydrogenase: A3K93_13980.

Reaction sequence 4 (genes listed for only part of it)
1) Betaine => N,N-Dimethylglycine. Reaction R13016. No gene is listed for this step.
2) N,N-Dimethylglycine => Sarcosine. Reaction R01564 or R01565 or R13028. No gene is listed for this step.
3) Sarcosine => Glycine. Sarcosine + H2O + Oxygen <=> Glycine + Formaldehyde + Hydrogen peroxide (R00610, EC 1.5.3.1). Catalysed by sarcosine oxidase, subunit alpha: A3K93_14380; sarcosine oxidase, subunit beta: A3K93_14370; sarcosine oxidase, subunit delta: A3K93_14375; sarcosine oxidase, subunit gamma: A3K93_14385. Alternatively: Sarcosine + Tetrahydrofolate + Oxygen <=> Glycine + 5,10-Methylenetetrahydrofolate + Hydrogen peroxide (R12967, EC 1.5.3.24). Catalysed by sarcosine oxidase, subunit alpha: A3K93_14380; sarcosine oxidase, subunit beta: A3K93_14370; sarcosine oxidase, subunit delta: A3K93_14375; sarcosine oxidase, subunit gamma: A3K93_14385.
4) Glycine <=> L-Serine. 5,10-Methylenetetrahydrofolate + Glycine + H2O <=> Tetrahydrofolate + L-Serine (R00945, EC 2.1.2.1). Catalysed by glycine hydroxymethyltransferase: glyA (A3K93_07760).
5) L-Serine => Pyruvate. L-Serine <=> Pyruvate + Ammonia (R00220, EC 4.3.1.19). Catalysed by threonine dehydratase: A3K93_05650.

Reaction sequence 5 (genes listed for only part of it)
1) Glycine + Lipoylprotein => [Protein]-S8-aminomethyldihydrolipoyllysine + CO2. Reaction R03425. No gene is listed for this step.
2) [Protein]-S8-aminomethyldihydrolipoyllysine + Tetrahydrofolate <=> Dihydrolipoylprotein + 5,10-Methylenetetrahydrofolate + Ammonia (R04125, EC 2.1.2.10). Catalysed by glycine cleavage system T protein (aminomethyltransferase): A3K93_14295, A3K93_14335.
3) Dihydrolipoylprotein => Lipoylprotein. Dihydrolipoylprotein + NAD+ <=> Lipoylprotein + NADH + H+ (R03815, EC 1.8.1.4). Catalysed by dihydrolipoyl dehydrogenase: A3K93_10160, A3K93_03515.
4) From the substrate of step 2: Glycine + Tetrahydrofolate => Ammonia + 5,10-Methylenetetrahydrofolate. Glycine + Tetrahydrofolate + NAD+ <=> 5,10-Methylenetetrahydrofolate + Ammonia + CO2 + NADH + H+ (R01221, EC 1.4.1.27). Catalysed by dihydrolipoyl dehydrogenase: A3K93_10160, A3K93_03515; glycine cleavage system T protein (aminomethyltransferase): A3K93_14295, A3K93_14335; glycine cleavage system H protein: A3K93_06105.

Further reactions
* L-Aspartate 4-semialdehyde => L-2,4-Diaminobutanoate. L-Glutamate + L-Aspartate 4-semialdehyde <=> 2-Oxoglutarate + L-2,4-Diaminobutanoate (R06977, EC 2.6.1.76). Catalysed by diaminobutyrate-2-oxoglutarate transaminase: A3K93_04290.
* L-2,4-Diaminobutanoate => 1,3-Diaminopropane. L-2,4-Diaminobutanoate <=> 1,3-Diaminopropane + CO2 (R07650, EC 4.1.1.86). Catalysed by L-2,4-diaminobutyrate decarboxylase: A3K93_04295.
* Aminoacetone => Methylglyoxal. Aminoacetone + H2O + Oxygen <=> Methylglyoxal + Ammonia + Hydrogen peroxide (R02529, EC 1.4.3.21). Catalysed by primary-amine oxidase: tynA (A3K93_13195).
* L-Threonine => 2-Oxobutanoate. L-Threonine <=> 2-Oxobutanoate + Ammonia (R00996, EC 4.3.1.19). Catalysed by threonine dehydratase: A3K93_05650.
* L-Serine => Phosphatidylserine. CDP-diacylglycerol + L-Serine <=> CMP + Phosphatidylserine (R01800, EC 2.7.8.8). Catalysed by CDP-diacylglycerol---serine O-phosphatidyltransferase: A3K93_10200.
* L-Serine => L-Tryptophan. L-Serine + Indoleglycerol phosphate <=> L-Tryptophan + D-Glyceraldehyde 3-phosphate + H2O (R02722, EC 4.2.1.20). Catalysed by tryptophan synthase alpha chain: A3K93_02140; tryptophan synthase beta chain: A3K93_06370, A3K93_02110.
* D-Glycerate <=> Hydroxypyruvate. D-Glycerate + NAD+ <=> Hydroxypyruvate + NADH + H+ (R01388, EC 1.1.1.29, 1.1.1.81). Catalysed by glycerate dehydrogenase: A3K93_01155; glyoxylate/hydroxypyruvate/2-ketogluconate reductase: A3K93_04660.
* D-Glycerate <=> Hydroxypyruvate. D-Glycerate + NADP+ <=> Hydroxypyruvate + NADPH + H+ (R01392, EC 1.1.1.79, 1.1.1.81). Catalysed by glyoxylate/hydroxypyruvate/2-ketogluconate reductase: A3K93_04660.
* 2-Phospho-D-glycerate <=> 3-Phospho-D-glycerate (R01518, EC 5.4.2.12). Catalysed by 2,3-bisphosphoglycerate-independent phosphoglycerate mutase: A3K93_11625.

This pathway is Glycine, serine and threonine metabolism - Acinetobacter sp. NCu2D-2.
KEGG pathway aciu00260
Class: Metabolism > Amino acid metabolism

Modules complete in this genome
* Serine biosynthesis, glycerate-3P => serine (M00020)
* Threonine biosynthesis, aspartate => homoserine => threonine (M00018)
* Betaine biosynthesis, choline => betaine (M00555)
